One subsystem of W291_S157.asm1 (Gibbons-Lab/2023_cdiff_venturelli), a genome-scale metabolic model of an organism or community that the file does not name: 5 reactions and 15 genes.
The model file names no subsystems; reactions are grouped by the subsystem or pathway that their identifiers have in BiGG, VMH, KEGG or MetaCyc, so a group may be only a fragment of its pathway.

1. CO2FO
   Carbon monoxide + Oxidized ferredoxin + H2O → CO2 + Reduced ferredoxin + 2 H+  (cytosol)
   Genes: W291_S157_k141_93_89 or W291_S157_k141_93_90 or W291_S157_k141_93_91 or W291_S157_k141_93_92 or W291_S157_k141_93_99

2. FORMATE-DEHYDROGENASE-NADP+-RXN
   Formate + Nicotinamide adenine dinucleotide phosphate → CO2 + Nicotinamide adenine dinucleotide phosphate - reduced  (cytosol)
   Genes: W291_S157_k141_114_104 or W291_S157_k141_93_47

3. FNRR3
   Oxidized ferredoxin + Hydrogen → Reduced ferredoxin + 2 H+  (cytosol)
   Genes: W291_S157_k141_115_140 or W291_S157_k141_115_83 or W291_S157_k141_97_16 or W291_S157_k141_97_17

4. NADH dehydrogenase (ubiquinone-8 & 3.5 protons), EC 1.6.5.3
   4.5 H+ [cytosol] + Nicotinamide adenine dinucleotide - reduced [cytosol] + Ubiquinone-8 [cytosol] → 3.5 H+ [extracellular space] + Nicotinamide adenine dinucleotide [cytosol] + Ubiquinol-8 [cytosol]
   Genes: W291_S157_k141_115_259 and W291_S157_k141_115_260 and W291_S157_k141_115_261

5. Succinyl-coA reductase (NADPH), EC 1.2.1.76
   H+ + Nicotinamide adenine dinucleotide phosphate - reduced + Succinyl-CoA ⇌ Coenzyme A + Nicotinamide adenine dinucleotide phosphate + Succinic semialdehyde  (cytosol)
   Genes: W291_S157_k141_130_41

Genes: W291_S157_k141_93_89, W291_S157_k141_93_90, W291_S157_k141_93_91, W291_S157_k141_93_92, W291_S157_k141_93_99, W291_S157_k141_114_104, W291_S157_k141_93_47, W291_S157_k141_115_140, W291_S157_k141_115_83, W291_S157_k141_97_16, W291_S157_k141_97_17, W291_S157_k141_115_259, W291_S157_k141_115_260, W291_S157_k141_115_261, W291_S157_k141_130_41

Subsystem: Oxidoreduction of electron transfer metabolites